Pathway: Fatty acid metabolism - Azorhizobium caulinodans
KEGG pathway azc01212
Organism: Azorhizobium caulinodans (Prokaryotes > Bacteria > Alphaproteobacteria > Azorhizobium)
Projected from a reference pathway through KEGG orthologs, so not all of it need apply to this organism.
Class: Pathway map

[Fatty acid biosynthesis, elongation (module M00083, complete in this genome)]
Step 1: Acetyl-[acyl-carrier protein] + Malonyl-[acyl-carrier protein] => Acetoacetyl-[acp]. Acetyl-[acyl-carrier protein] + Malonyl-[acyl-carrier protein] <=> Acetoacetyl-[acp] + CO2 + Acyl-carrier protein (R04355, EC 2.3.1.179, 2.3.1.41). Catalysed by 3-oxoacyl-[acyl-carrier-protein] synthase I: AZC_4643; 3-oxoacyl-[acyl-carrier-protein] synthase II: AZC_2405, AZC_2406, AZC_4315.
Step 2: Acetoacetyl-[acp] => (3R)-3-Hydroxybutanoyl-[acyl-carrier protein]. (3R)-3-Hydroxybutanoyl-[acyl-carrier protein] + NADP+ <=> Acetoacetyl-[acp] + NADPH + H+ (R04533, EC 1.1.1.100). Catalysed by 3-oxoacyl-[acyl-carrier protein] reductase: AZC_0732, AZC_1315, AZC_1490, AZC_2061, AZC_2407, AZC_2506, AZC_2650, AZC_3348, AZC_4313, AZC_4379.
Step 3: (3R)-3-Hydroxybutanoyl-[acyl-carrier protein] => But-2-enoyl-[acyl-carrier protein]. (3R)-3-Hydroxybutanoyl-[acyl-carrier protein] <=> But-2-enoyl-[acyl-carrier protein] + H2O (R04428, EC 4.2.1.59). Catalysed by 3-hydroxyacyl-[acyl-carrier protein] dehydratase / trans-2-decenoyl-[acyl-carrier protein] isomerase: fabA (AZC_4642); 3-hydroxyacyl-[acyl-carrier-protein] dehydratase: fabZ (AZC_1703), AZC_2404.
Step 4: But-2-enoyl-[acyl-carrier protein] => Butyryl-[acp]. Butyryl-[acp] + NAD+ <=> But-2-enoyl-[acyl-carrier protein] + NADH + H+ (R04429, EC 1.3.1.9). Catalysed by enoyl-[acyl-carrier protein] reductase I: AZC_1754, AZC_2769, AZC_4644. Alternatively: Butyryl-[acp] + NADP+ <=> But-2-enoyl-[acyl-carrier protein] + NADPH + H+ (R04430, EC 1.3.1.10). Catalysed by enoyl-[acyl-carrier protein] reductase I: AZC_1754, AZC_2769, AZC_4644.
Step 5: Butyryl-[acp] + Malonyl-[acyl-carrier protein] => 3-Oxohexanoyl-[acp]. Butyryl-[acp] + Malonyl-[acyl-carrier protein] <=> 3-Oxohexanoyl-[acp] + CO2 + Acyl-carrier protein (R04952, EC 2.3.1.179, 2.3.1.41). Catalysed by 3-oxoacyl-[acyl-carrier-protein] synthase I: AZC_4643; 3-oxoacyl-[acyl-carrier-protein] synthase II: AZC_2405, AZC_2406, AZC_4315.
Step 6: 3-Oxohexanoyl-[acp] => (3R)-3-Hydroxyhexanoyl-[acyl-carrier protein]. (3R)-3-Hydroxyhexanoyl-[acyl-carrier protein] + NADP+ <=> 3-Oxohexanoyl-[acp] + NADPH + H+ (R04953, EC 1.1.1.100). Catalysed by 3-oxoacyl-[acyl-carrier protein] reductase: AZC_0732, AZC_1315, AZC_1490, AZC_2061, AZC_2407, AZC_2506, AZC_2650, AZC_3348, AZC_4313, AZC_4379.
Step 7: (3R)-3-Hydroxyhexanoyl-[acyl-carrier protein] => trans-Hex-2-enoyl-[acp]. (3R)-3-Hydroxyhexanoyl-[acyl-carrier protein] <=> trans-Hex-2-enoyl-[acp] + H2O (R04954, EC 4.2.1.59). Catalysed by 3-hydroxyacyl-[acyl-carrier protein] dehydratase / trans-2-decenoyl-[acyl-carrier protein] isomerase: fabA; 3-hydroxyacyl-[acyl-carrier-protein] dehydratase: fabZ, AZC_2404.
Step 8: trans-Hex-2-enoyl-[acp] => Hexanoyl-[acp]. Hexanoyl-[acp] + NAD+ <=> trans-Hex-2-enoyl-[acp] + NADH + H+ (R04955, EC 1.3.1.9). Catalysed by enoyl-[acyl-carrier protein] reductase I: AZC_1754, AZC_2769, AZC_4644. Alternatively: Hexanoyl-[acp] + NADP+ <=> trans-Hex-2-enoyl-[acp] + NADPH + H+ (R04956, EC 1.3.1.10). Catalysed by enoyl-[acyl-carrier protein] reductase I: AZC_1754, AZC_2769, AZC_4644.
Step 9: Hexanoyl-[acp] + Malonyl-[acyl-carrier protein] => 3-Oxooctanoyl-[acp]. Hexanoyl-[acp] + Malonyl-[acyl-carrier protein] <=> 3-Oxooctanoyl-[acp] + CO2 + Acyl-carrier protein (R04957, EC 2.3.1.179, 2.3.1.41). Catalysed by 3-oxoacyl-[acyl-carrier-protein] synthase I: AZC_4643; 3-oxoacyl-[acyl-carrier-protein] synthase II: AZC_2405, AZC_2406, AZC_4315.
Step 10: 3-Oxooctanoyl-[acp] => (3R)-3-Hydroxyoctanoyl-[acyl-carrier protein]. (3R)-3-Hydroxyoctanoyl-[acyl-carrier protein] + NADP+ <=> 3-Oxooctanoyl-[acp] + NADPH + H+ (R04536, EC 1.1.1.100). Catalysed by 3-oxoacyl-[acyl-carrier protein] reductase: AZC_0732, AZC_1315, AZC_1490, AZC_2061, AZC_2407, AZC_2506, AZC_2650, AZC_3348, AZC_4313, AZC_4379.
Step 11: (3R)-3-Hydroxyoctanoyl-[acyl-carrier protein] => trans-Oct-2-enoyl-[acp]. (3R)-3-Hydroxyoctanoyl-[acyl-carrier protein] <=> trans-Oct-2-enoyl-[acp] + H2O (R04537, EC 4.2.1.59). Catalysed by 3-hydroxyacyl-[acyl-carrier protein] dehydratase / trans-2-decenoyl-[acyl-carrier protein] isomerase: fabA; 3-hydroxyacyl-[acyl-carrier-protein] dehydratase: fabZ, AZC_2404.
Step 12: trans-Oct-2-enoyl-[acp] => Octanoyl-[acp]. Octanoyl-[acp] + NAD+ <=> trans-Oct-2-enoyl-[acp] + NADH + H+ (R04958, EC 1.3.1.9). Catalysed by enoyl-[acyl-carrier protein] reductase I: AZC_1754, AZC_2769, AZC_4644. Alternatively: Octanoyl-[acp] + NADP+ <=> trans-Oct-2-enoyl-[acp] + NADPH + H+ (R04959, EC 1.3.1.10). Catalysed by enoyl-[acyl-carrier protein] reductase I: AZC_1754, AZC_2769, AZC_4644.
Step 13: Octanoyl-[acp] + Malonyl-[acyl-carrier protein] => 3-Oxodecanoyl-[acp]. Octanoyl-[acp] + Malonyl-[acyl-carrier protein] <=> 3-Oxodecanoyl-[acp] + CO2 + Acyl-carrier protein (R04960, EC 2.3.1.179, 2.3.1.41). Catalysed by 3-oxoacyl-[acyl-carrier-protein] synthase I: AZC_4643; 3-oxoacyl-[acyl-carrier-protein] synthase II: AZC_2405, AZC_2406, AZC_4315.
Step 14: 3-Oxodecanoyl-[acp] => (3R)-3-Hydroxydecanoyl-[acyl-carrier protein]. (3R)-3-Hydroxydecanoyl-[acyl-carrier protein] + NADP+ <=> 3-Oxodecanoyl-[acp] + NADPH (R04534, EC 1.1.1.100). Catalysed by 3-oxoacyl-[acyl-carrier protein] reductase: AZC_0732, AZC_1315, AZC_1490, AZC_2061, AZC_2407, AZC_2506, AZC_2650, AZC_3348, AZC_4313, AZC_4379.
Step 15: (3R)-3-Hydroxydecanoyl-[acyl-carrier protein] => trans-Dec-2-enoyl-[acp]. (3R)-3-Hydroxydecanoyl-[acyl-carrier protein] <=> trans-Dec-2-enoyl-[acp] + H2O (R04535, EC 4.2.1.59). Catalysed by 3-hydroxyacyl-[acyl-carrier protein] dehydratase / trans-2-decenoyl-[acyl-carrier protein] isomerase: fabA; 3-hydroxyacyl-[acyl-carrier-protein] dehydratase: fabZ, AZC_2404.
Step 16: trans-Dec-2-enoyl-[acp] => Decanoyl-[acp]. Decanoyl-[acp] + NAD+ <=> trans-Dec-2-enoyl-[acp] + NADH + H+ (R04961, EC 1.3.1.9). Catalysed by enoyl-[acyl-carrier protein] reductase I: AZC_1754, AZC_2769, AZC_4644. Alternatively: Decanoyl-[acp] + NADP+ <=> trans-Dec-2-enoyl-[acp] + NADPH + H+ (R04962, EC 1.3.1.10). Catalysed by enoyl-[acyl-carrier protein] reductase I: AZC_1754, AZC_2769, AZC_4644.
Step 17: Decanoyl-[acp] + Malonyl-[acyl-carrier protein] => 3-Oxododecanoyl-[acp]. Decanoyl-[acp] + Malonyl-[acyl-carrier protein] <=> 3-Oxododecanoyl-[acp] + CO2 + Acyl-carrier protein (R04963, EC 2.3.1.179, 2.3.1.41). Catalysed by 3-oxoacyl-[acyl-carrier-protein] synthase I: AZC_4643; 3-oxoacyl-[acyl-carrier-protein] synthase II: AZC_2405, AZC_2406, AZC_4315.
Step 18: 3-Oxododecanoyl-[acp] => (3R)-3-Hydroxydodecanoyl-[acyl-carrier protein]. (3R)-3-Hydroxydodecanoyl-[acyl-carrier protein] + NADP+ <=> 3-Oxododecanoyl-[acp] + NADPH + H+ (R04964, EC 1.1.1.100). Catalysed by 3-oxoacyl-[acyl-carrier protein] reductase: AZC_0732, AZC_1315, AZC_1490, AZC_2061, AZC_2407, AZC_2506, AZC_2650, AZC_3348, AZC_4313, AZC_4379.
Step 19: (3R)-3-Hydroxydodecanoyl-[acyl-carrier protein] => trans-Dodec-2-enoyl-[acp]. (3R)-3-Hydroxydodecanoyl-[acyl-carrier protein] <=> trans-Dodec-2-enoyl-[acp] + H2O (R04965, EC 4.2.1.59). Catalysed by 3-hydroxyacyl-[acyl-carrier protein] dehydratase / trans-2-decenoyl-[acyl-carrier protein] isomerase: fabA; 3-hydroxyacyl-[acyl-carrier-protein] dehydratase: fabZ, AZC_2404.
Step 20: trans-Dodec-2-enoyl-[acp] => Dodecanoyl-[acyl-carrier protein]. Dodecanoyl-[acyl-carrier protein] + NAD+ <=> trans-Dodec-2-enoyl-[acp] + NADH + H+ (R04724, EC 1.3.1.9). Catalysed by enoyl-[acyl-carrier protein] reductase I: AZC_1754, AZC_2769, AZC_4644. Alternatively: Dodecanoyl-[acyl-carrier protein] + NADP+ <=> trans-Dodec-2-enoyl-[acp] + NADPH + H+ (R04725, EC 1.3.1.10). Catalysed by enoyl-[acyl-carrier protein] reductase I: AZC_1754, AZC_2769, AZC_4644.
Step 21: Dodecanoyl-[acyl-carrier protein] + Malonyl-[acyl-carrier protein] => 3-Oxotetradecanoyl-[acp]. Dodecanoyl-[acyl-carrier protein] + Malonyl-[acyl-carrier protein] <=> 3-Oxotetradecanoyl-[acp] + CO2 + Acyl-carrier protein (R04726, EC 2.3.1.179, 2.3.1.41). Catalysed by 3-oxoacyl-[acyl-carrier-protein] synthase I: AZC_4643; 3-oxoacyl-[acyl-carrier-protein] synthase II: AZC_2405, AZC_2406, AZC_4315.
Step 22: 3-Oxotetradecanoyl-[acp] => (3R)-3-Hydroxytetradecanoyl-[acyl-carrier protein]. (3R)-3-Hydroxytetradecanoyl-[acyl-carrier protein] + NADP+ <=> 3-Oxotetradecanoyl-[acp] + NADPH + H+ (R04566, EC 1.1.1.100). Catalysed by 3-oxoacyl-[acyl-carrier protein] reductase: AZC_0732, AZC_1315, AZC_1490, AZC_2061, AZC_2407, AZC_2506, AZC_2650, AZC_3348, AZC_4313, AZC_4379.
Step 23: (3R)-3-Hydroxytetradecanoyl-[acyl-carrier protein] => trans-Tetradec-2-enoyl-[acp]. (3R)-3-Hydroxytetradecanoyl-[acyl-carrier protein] <=> trans-Tetradec-2-enoyl-[acp] + H2O (R04568, EC 4.2.1.59). Catalysed by 3-hydroxyacyl-[acyl-carrier protein] dehydratase / trans-2-decenoyl-[acyl-carrier protein] isomerase: fabA; 3-hydroxyacyl-[acyl-carrier-protein] dehydratase: fabZ, AZC_2404.
Step 24: trans-Tetradec-2-enoyl-[acp] => Tetradecanoyl-[acp]. Tetradecanoyl-[acp] + NAD+ <=> trans-Tetradec-2-enoyl-[acp] + NADH + H+ (R04966, EC 1.3.1.9). Catalysed by enoyl-[acyl-carrier protein] reductase I: AZC_1754, AZC_2769, AZC_4644. Alternatively: Tetradecanoyl-[acp] + NADP+ <=> trans-Tetradec-2-enoyl-[acp] + NADPH + H+ (R04967, EC 1.3.1.10). Catalysed by enoyl-[acyl-carrier protein] reductase I: AZC_1754, AZC_2769, AZC_4644.
Step 25: Tetradecanoyl-[acp] + Malonyl-[acyl-carrier protein] => 3-Oxohexadecanoyl-[acp]. Tetradecanoyl-[acp] + Malonyl-[acyl-carrier protein] <=> 3-Oxohexadecanoyl-[acp] + CO2 + Acyl-carrier protein (R04968, EC 2.3.1.179, 2.3.1.41). Catalysed by 3-oxoacyl-[acyl-carrier-protein] synthase I: AZC_4643; 3-oxoacyl-[acyl-carrier-protein] synthase II: AZC_2405, AZC_2406, AZC_4315.
Step 26: 3-Oxohexadecanoyl-[acp] => (3R)-3-Hydroxypalmitoyl-[acyl-carrier protein]. (3R)-3-Hydroxypalmitoyl-[acyl-carrier protein] + NADP+ <=> 3-Oxohexadecanoyl-[acp] + NADPH + H+ (R04543, EC 1.1.1.100). Catalysed by 3-oxoacyl-[acyl-carrier protein] reductase: AZC_0732, AZC_1315, AZC_1490, AZC_2061, AZC_2407, AZC_2506, AZC_2650, AZC_3348, AZC_4313, AZC_4379.
Step 27: (3R)-3-Hydroxypalmitoyl-[acyl-carrier protein] => trans-Hexadec-2-enoyl-[acp]. (3R)-3-Hydroxypalmitoyl-[acyl-carrier protein] <=> trans-Hexadec-2-enoyl-[acp] + H2O (R04544, EC 4.2.1.59). Catalysed by 3-hydroxyacyl-[acyl-carrier protein] dehydratase / trans-2-decenoyl-[acyl-carrier protein] isomerase: fabA; 3-hydroxyacyl-[acyl-carrier-protein] dehydratase: fabZ, AZC_2404.
Step 28: trans-Hexadec-2-enoyl-[acp] => Hexadecanoyl-[acp]. Hexadecanoyl-[acp] + NAD+ <=> trans-Hexadec-2-enoyl-[acp] + NADH + H+ (R04969, EC 1.3.1.9). Catalysed by enoyl-[acyl-carrier protein] reductase I: AZC_1754, AZC_2769, AZC_4644. Alternatively: Hexadecanoyl-[acp] + NADP+ <=> trans-Hexadec-2-enoyl-[acp] + NADPH + H+ (R04970, EC 1.3.1.10). Catalysed by enoyl-[acyl-carrier protein] reductase I: AZC_1754, AZC_2769, AZC_4644.

[beta-Oxidation (module M00087, complete in this genome)]
Step 1: Palmitoyl-CoA => trans-Hexadec-2-enoyl-CoA. Palmitoyl-CoA + FAD <=> trans-Hexadec-2-enoyl-CoA + FADH2 (R01279, EC 1.3.8.7). Catalysed by acyl-CoA dehydrogenase: AZC_2509, AZC_3187, AZC_4426.
Step 2: trans-Hexadec-2-enoyl-CoA <=> (S)-3-Hydroxyhexadecanoyl-CoA. (S)-3-Hydroxyhexadecanoyl-CoA <=> trans-Hexadec-2-enoyl-CoA + H2O (R04738, EC 4.2.1.17). Catalysed by enoyl-CoA hydratase: AZC_0802.
Step 3: (S)-3-Hydroxyhexadecanoyl-CoA <=> 3-Oxopalmitoyl-CoA. (S)-3-Hydroxyhexadecanoyl-CoA + NAD+ <=> 3-Oxopalmitoyl-CoA + NADH + H+ (R04737, EC 1.1.1.35). Catalysed by 3-hydroxyacyl-CoA dehydrogenase: AZC_2873, AZC_2973.
Step 4: 3-Oxopalmitoyl-CoA <=> Tetradecanoyl-CoA + Acetyl-CoA. Tetradecanoyl-CoA + Acetyl-CoA <=> CoA + 3-Oxopalmitoyl-CoA (R03991, EC 2.3.1.16). Catalysed by acetyl-CoA acyltransferase: AZC_2972.
Step 5: Tetradecanoyl-CoA => trans-Tetradec-2-enoyl-CoA. Tetradecanoyl-CoA + FAD <=> trans-Tetradec-2-enoyl-CoA + FADH2 (R03990, EC 1.3.8.7). Catalysed by acyl-CoA dehydrogenase: AZC_2509, AZC_3187, AZC_4426.
Step 6: trans-Tetradec-2-enoyl-CoA <=> (S)-3-Hydroxytetradecanoyl-CoA. (S)-3-Hydroxytetradecanoyl-CoA <=> trans-Tetradec-2-enoyl-CoA + H2O (R04740, EC 4.2.1.17). Catalysed by enoyl-CoA hydratase: AZC_0802.
Step 7: (S)-3-Hydroxytetradecanoyl-CoA <=> 3-Oxotetradecanoyl-CoA. (S)-3-Hydroxytetradecanoyl-CoA + NAD+ <=> 3-Oxotetradecanoyl-CoA + NADH (R04739, EC 1.1.1.35). Catalysed by 3-hydroxyacyl-CoA dehydrogenase: AZC_2873, AZC_2973.
Step 8: 3-Oxotetradecanoyl-CoA <=> Lauroyl-CoA + Acetyl-CoA. Lauroyl-CoA + Acetyl-CoA <=> CoA + 3-Oxotetradecanoyl-CoA (R03858, EC 2.3.1.16). Catalysed by acetyl-CoA acyltransferase: AZC_2972.
Step 9: Lauroyl-CoA => 2-trans-Dodecenoyl-CoA. Lauroyl-CoA + FAD <=> 2-trans-Dodecenoyl-CoA + FADH2 (R03857, EC 1.3.8.7). Catalysed by acyl-CoA dehydrogenase: AZC_2509, AZC_3187, AZC_4426.
Step 10: 2-trans-Dodecenoyl-CoA <=> (S)-3-Hydroxydodecanoyl-CoA. (S)-3-Hydroxydodecanoyl-CoA <=> 2-trans-Dodecenoyl-CoA + H2O (R04170, EC 4.2.1.17). Catalysed by enoyl-CoA hydratase: AZC_0802.
Step 11: (S)-3-Hydroxydodecanoyl-CoA <=> 3-Oxododecanoyl-CoA. (S)-3-Hydroxydodecanoyl-CoA + NAD+ <=> 3-Oxododecanoyl-CoA + NADH + H+ (R04741, EC 1.1.1.35). Catalysed by 3-hydroxyacyl-CoA dehydrogenase: AZC_2873, AZC_2973.
Step 12: 3-Oxododecanoyl-CoA <=> Decanoyl-CoA + Acetyl-CoA. Decanoyl-CoA + Acetyl-CoA <=> CoA + 3-Oxododecanoyl-CoA (R04742, EC 2.3.1.16). Catalysed by acetyl-CoA acyltransferase: AZC_2972.
Step 13: Decanoyl-CoA => trans-Dec-2-enoyl-CoA. Decanoyl-CoA + FAD <=> trans-Dec-2-enoyl-CoA + FADH2 (R04754, EC 1.3.8.7). Catalysed by acyl-CoA dehydrogenase: AZC_2509, AZC_3187, AZC_4426.
Step 14: trans-Dec-2-enoyl-CoA <=> (S)-Hydroxydecanoyl-CoA. (S)-Hydroxydecanoyl-CoA <=> trans-Dec-2-enoyl-CoA + H2O (R04744, EC 4.2.1.17). Catalysed by enoyl-CoA hydratase: AZC_0802.
Step 15: (S)-Hydroxydecanoyl-CoA <=> 3-Oxodecanoyl-CoA. (S)-Hydroxydecanoyl-CoA + NAD+ <=> 3-Oxodecanoyl-CoA + NADH + H+ (R04743, EC 1.1.1.35). Catalysed by 3-hydroxyacyl-CoA dehydrogenase: AZC_2873, AZC_2973.
Step 16: 3-Oxodecanoyl-CoA <=> Octanoyl-CoA + Acetyl-CoA. Octanoyl-CoA + Acetyl-CoA <=> CoA + 3-Oxodecanoyl-CoA (R03778, EC 2.3.1.16). Catalysed by acetyl-CoA acyltransferase: AZC_2972.
Step 17: Octanoyl-CoA => trans-Oct-2-enoyl-CoA. Octanoyl-CoA + FAD <=> trans-Oct-2-enoyl-CoA + FADH2 (R03777, EC 1.3.8.7). Catalysed by acyl-CoA dehydrogenase: AZC_2509, AZC_3187, AZC_4426.
Step 18: trans-Oct-2-enoyl-CoA <=> (S)-3-Hydroxyoctanoyl-CoA. (S)-3-Hydroxyoctanoyl-CoA <=> trans-Oct-2-enoyl-CoA + H2O (R04746, EC 4.2.1.17). Catalysed by enoyl-CoA hydratase: AZC_0802.
Step 19: (S)-3-Hydroxyoctanoyl-CoA <=> 3-Oxooctanoyl-CoA. (S)-3-Hydroxyoctanoyl-CoA + NAD+ <=> 3-Oxooctanoyl-CoA + NADH + H+ (R04745, EC 1.1.1.35). Catalysed by 3-hydroxyacyl-CoA dehydrogenase: AZC_2873, AZC_2973.
Step 20: 3-Oxooctanoyl-CoA <=> Hexanoyl-CoA + Acetyl-CoA. Hexanoyl-CoA + Acetyl-CoA <=> CoA + 3-Oxooctanoyl-CoA (R04747, EC 2.3.1.16). Catalysed by acetyl-CoA acyltransferase: AZC_2972.
Step 21: Hexanoyl-CoA => trans-Hex-2-enoyl-CoA. Hexanoyl-CoA + FAD <=> trans-Hex-2-enoyl-CoA + FADH2 (R04751, EC 1.3.8.7). Catalysed by acyl-CoA dehydrogenase: AZC_2509, AZC_3187, AZC_4426.
Step 22: trans-Hex-2-enoyl-CoA <=> (S)-Hydroxyhexanoyl-CoA. (S)-Hydroxyhexanoyl-CoA <=> trans-Hex-2-enoyl-CoA + H2O (R04749, EC 4.2.1.17). Catalysed by enoyl-CoA hydratase: AZC_0802.
Step 23: (S)-Hydroxyhexanoyl-CoA <=> 3-Oxohexanoyl-CoA. (S)-Hydroxyhexanoyl-CoA + NAD+ <=> 3-Oxohexanoyl-CoA + NADH + H+ (R04748, EC 1.1.1.35). Catalysed by 3-hydroxyacyl-CoA dehydrogenase: AZC_2873, AZC_2973.
Step 24: 3-Oxohexanoyl-CoA <=> Butanoyl-CoA + Acetyl-CoA. Acetyl-CoA + Butanoyl-CoA <=> CoA + 3-Oxohexanoyl-CoA (R01177, EC 2.3.1.16, 2.3.1.9). Catalysed by acetyl-CoA C-acetyltransferase: AZC_0306, AZC_2875, AZC_3903, AZC_4535; acetyl-CoA acyltransferase: AZC_2972.
Step 25: Butanoyl-CoA <=> Crotonoyl-CoA. Butanoyl-CoA + FAD <=> FADH2 + Crotonoyl-CoA (R01175, EC 1.3.8.7). Catalysed by acyl-CoA dehydrogenase: AZC_2509, AZC_3187, AZC_4426.
Step 26: Crotonoyl-CoA <=> (S)-3-Hydroxybutanoyl-CoA. (S)-3-Hydroxybutanoyl-CoA <=> Crotonoyl-CoA + H2O (R03026, EC 4.2.1.17). Catalysed by enoyl-CoA hydratase: AZC_0802.
Step 27: (S)-3-Hydroxybutanoyl-CoA <=> Acetoacetyl-CoA. (S)-3-Hydroxybutanoyl-CoA + NAD+ <=> Acetoacetyl-CoA + NADH + H+ (R01975, EC 1.1.1.35). Catalysed by 3-hydroxyacyl-CoA dehydrogenase: AZC_2873, AZC_2973.
Step 28: Acetoacetyl-CoA <=> Acetyl-CoA. 2 Acetyl-CoA <=> CoA + Acetoacetyl-CoA (R00238, EC 2.3.1.16, 2.3.1.9). Catalysed by acetyl-CoA C-acetyltransferase: AZC_0306, AZC_2875, AZC_3903, AZC_4535; acetyl-CoA acyltransferase: AZC_2972.

[Fatty acid biosynthesis, initiation (module M00082, complete in this genome)]
Step 1: Acetyl-CoA => Malonyl-CoA. ATP + Acetyl-CoA + HCO3- <=> ADP + Orthophosphate + Malonyl-CoA (R00742, EC 6.4.1.2). Catalysed by acetyl-CoA carboxylase, biotin carboxylase subunit: AZC_3075; acetyl-CoA carboxylase carboxyl transferase subunit alpha: AZC_3315; acetyl-CoA carboxylase carboxyl transferase subunit beta: AZC_1024; acetyl-CoA carboxylase biotin carboxyl carrier protein: AZC_3074.
Step 2: Malonyl-CoA => Malonyl-[acyl-carrier protein]. Malonyl-CoA + Acyl-carrier protein <=> CoA + Malonyl-[acyl-carrier protein] (R01626, EC 2.3.1.39). Catalysed by [acyl-carrier-protein] S-malonyltransferase: AZC_4312.
Step 3: From the substrate of step 1: Acetyl-CoA => Acetyl-[acyl-carrier protein]. Reaction R01624. No gene is listed for this step.
Step 4: Acetyl-[acyl-carrier protein] + Malonyl-[acyl-carrier protein] => Acetoacetyl-[acp]. Reaction R04355 (AZC_4643, AZC_2405, AZC_2406, AZC_4315), as in step 1 of module M00083.
- Alternative to steps 3-4: Acetyl-CoA + Malonyl-[acyl-carrier protein] => Acetoacetyl-[acp]. Acetyl-CoA + Malonyl-[acyl-carrier protein] <=> Acetoacetyl-[acp] + CoA + CO2 (R10707, EC 2.3.1.180). Catalysed by 3-oxoacyl-[acyl-carrier-protein] synthase III: AZC_2294.

[Further reactions]
- Hexadecanoic acid => Palmitoyl-CoA. ATP + Hexadecanoic acid + CoA <=> AMP + Palmitoyl-CoA + Diphosphate (R01280, EC 6.2.1.3). Catalysed by long-chain-fatty-acid---CoA ligase: AZC_2772, AZC_2874, AZC_2969, AZC_4588.
- Hexadecanoyl-[acp] => 3-Oxostearoyl-[acp]. Hexadecanoyl-[acp] + Malonyl-[acyl-carrier protein] <=> 3-Oxostearoyl-[acp] + Acyl-carrier protein + CO2 (R07762, EC 2.3.1.179, 2.3.1.41). Catalysed by 3-oxoacyl-[acyl-carrier-protein] synthase I: AZC_4643; 3-oxoacyl-[acyl-carrier-protein] synthase II: AZC_2405, AZC_2406, AZC_4315.
- 3-Oxostearoyl-[acp] => (3R)-3-Hydroxyoctadecanoyl-[acyl-carrier protein]. 3-Oxostearoyl-[acp] + NADPH + H+ <=> (3R)-3-Hydroxyoctadecanoyl-[acyl-carrier protein] + NADP+ (R07763, EC 1.1.1.100). Catalysed by 3-oxoacyl-[acyl-carrier protein] reductase: AZC_0732, AZC_1315, AZC_1490, AZC_2061, AZC_2407, AZC_2506, AZC_2650, AZC_3348, AZC_4313, AZC_4379.
- (3R)-3-Hydroxyoctadecanoyl-[acyl-carrier protein] => (2E)-Octadecenoyl-[acp]. (3R)-3-Hydroxyoctadecanoyl-[acyl-carrier protein] <=> (2E)-Octadecenoyl-[acp] + H2O (R07764, EC 2.3.1.-, 4.2.1.-). Catalysed by 3-hydroxyacyl-[acyl-carrier-protein] dehydratase: fabZ, AZC_2404.
- (2E)-Octadecenoyl-[acp] => Octadecanoyl-[acyl-carrier protein]. (2E)-Octadecenoyl-[acp] + NADH + H+ <=> Octadecanoyl-[acyl-carrier protein] + NAD+ (R07765, EC 1.3.1.9). Catalysed by enoyl-[acyl-carrier protein] reductase I: AZC_1754, AZC_2769, AZC_4644.

[Modules complete in this genome]
- beta-Oxidation, acyl-CoA synthesis (M00086)
- Fatty acid biosynthesis, initiation (M00082)
- Fatty acid biosynthesis, elongation (M00083)
- beta-Oxidation (M00087)
